One subsystem of P1_C6 (Mvgnu/glyclact), a genome-scale metabolic model of an organism or community that the file does not name: 3 reactions and 1 gene.
The model file names no subsystems; reactions are grouped by the subsystem or pathway that their identifiers have in BiGG, VMH, KEGG or MetaCyc, so a group may be only a fragment of its pathway.

- Adenosine 5'-phosphosulfate + Reduced thioredoxin → AMP + 2 H+ + Sulfite + Oxidized thioredoxin in the cytosol. Adenosine 5'-phosphosulfate reductase; (EC 1.8.4.10), encoded by BHEGOBKO_04037.
- Oxidized glutathione + Hydrogen sulfide + Sulfite → 2 Reduced glutathione + Thiosulfate in the cytosol. Thiosulfate Reductase (EC 2.8.1.3), no gene assigned.
- Reduced FMN + O2 + Pentanesulfonate → FMN C17H19N4O9P + H2O + H+ + Pentanal + Sulfite in the cytosol. FMNH2 dependent monooxygenase  pentanesulfonate, no gene assigned.

Subsystem: Sulfur metabolism